azospira_genomic (mishakula-group/community_sampling): Fatty acid oxidation
Organism: an organism or community that the file does not name
5 reactions and 8 genes.
The model file names no subsystems; reactions are grouped by the subsystem or pathway that their identifiers have in BiGG, VMH, KEGG or MetaCyc, so a group may be only a fragment of its pathway.

reaction | equation | compartment | EC | gene rule | PMID
agri_rxn00945_agri_c0_agri_c: hexadecanoyl-CoA:NADP+ trans-2-oxidoreductase | (2E)-Hexadecenoyl-CoA0 [agri_c] + 0.01 agri_rxn00945_agri_c0_agri_c lower bound [fraction_reaction] + H+0 [agri_c] + NADPH0 [agri_c] => NADP0 [agri_c] + Palmitoyl-CoA0 [agri_c] | several | 1.3.1.8 | agri_NZ_CP026363_1_3812769_3811636 or agri_NZ_CP026363_1_959789_960904 or agri_NZ_CP026363_1_960993_962129 | -
agri_rxn02680_agri_c0_agri_c: Octanoyl-CoA:acetyl-CoA C-acyltransferase | 0.01 agri_rxn02680_agri_c0_agri_c upper bound [fraction_reaction] + Acetyl-CoA0 [agri_c] + Octanoyl-CoA0 [agri_c] <=> 3-Oxodecanoyl-CoA0 [agri_c] + 0.01 agri_rxn02680_agri_c0_agri_c lower bound [fraction_reaction] + CoA0 [agri_c] | several | 2.3.1.9, 2.3.1.16 | agri_NZ_CP026363_1_1004479_1005651 or agri_NZ_CP026363_1_1295535_1296713 or agri_NZ_CP026363_1_1296756_1297949 or agri_NZ_CP026363_1_1408927_1410102 or agri_NZ_CP026363_1_4192721_4191561 | -
agri_rxn02804_agri_c0_agri_c: myristoyl-CoA:acetylCoA C-myristoyltransferase | 0.01 agri_rxn02804_agri_c0_agri_c upper bound [fraction_reaction] + Acetyl-CoA0 [agri_c] + Myristoyl-CoA0 [agri_c] <=> 3-Oxopalmitoyl-CoA0 [agri_c] + 0.01 agri_rxn02804_agri_c0_agri_c lower bound [fraction_reaction] + CoA0 [agri_c] | several | 2.3.1.9, 2.3.1.16 | agri_NZ_CP026363_1_1004479_1005651 or agri_NZ_CP026363_1_1295535_1296713 or agri_NZ_CP026363_1_1296756_1297949 or agri_NZ_CP026363_1_1408927_1410102 or agri_NZ_CP026363_1_4192721_4191561 | -
agri_rxn06510_agri_c0_agri_c: Lauroyl-CoA:acetyl-CoA C-acyltransferase | 0.01 agri_rxn06510_agri_c0_agri_c upper bound [fraction_reaction] + Acetyl-CoA0 [agri_c] + Lauroyl-CoA0 [agri_c] <=> 3-Oxotetradecanoyl-CoA0 [agri_c] + 0.01 agri_rxn06510_agri_c0_agri_c lower bound [fraction_reaction] + CoA0 [agri_c] | several | 2.3.1.9, 2.3.1.16 | agri_NZ_CP026363_1_1004479_1005651 or agri_NZ_CP026363_1_1295535_1296713 or agri_NZ_CP026363_1_1296756_1297949 or agri_NZ_CP026363_1_1408927_1410102 or agri_NZ_CP026363_1_4192721_4191561 | -
agri_rxn02719_agri_c0_agri_c: trans-Dodec-2-enoyl-CoA reductase | (2E)-Dodecenoyl-CoA0 [agri_c] + 0.01 agri_rxn02719_agri_c0_agri_c lower bound [fraction_reaction] + H+0 [agri_c] + NADPH0 [agri_c] => Lauroyl-CoA0 [agri_c] + NADP0 [agri_c] | several | 1.3.1.8 | agri_NZ_CP026363_1_3812769_3811636 or agri_NZ_CP026363_1_959789_960904 or agri_NZ_CP026363_1_960993_962129 | -